EMBL GEMs Bacillus persicus B48 IBRC M 10115 DSM 25386 CECT 8001: Valine, leucine, and isoleucine metabolism
Organism: Bacillus persicus B48 IBRC M 10115 DSM 25386 CECT 8001
19 reactions and 19 genes.
The model file names no subsystems; reactions are grouped by the subsystem or pathway that their identifiers have in BiGG, VMH, KEGG or MetaCyc, so a group may be only a fragment of its pathway.

1. 3-hydroxyisobutyryl-CoA hydrolase, EC 3.1.2.4
   H2O + (S)-3-Hydroxyisobutyryl-CoA → CoA + H+ + 3-Hydroxy-2-methylpropanoate  (cytosol)
   Genes: WP_090747541.1

2. Acetolactate synthase, EC 2.2.1.6
   H+ + 2 Pyruvate → (S)-2-Acetolactate + CO2  (cytosol)
   Genes: WP_090745948.1 or (WP_090741337.1 and WP_090741338.1)

3. Ketol-acid reductoisomerase (2,3-dihydroxy-3-methylbutanoate), EC 1.1.1.86
   (R)-2,3-Dihydroxy-3-methylbutanoate + NADP+ ⇌ (S)-2-Acetolactate + H+ + NADPH  (cytosol)
   Genes: WP_090741333.1

4. Acyl CoA dehydrogenase  isobutyryl CoA, EC 1.3.99.2
   O2 + 2 Isobutyryl-CoA → 2 H2O + 2 2-Methylprop-2-enoyl-CoA  (cytosol)
   Genes: WP_090743125.1 or WP_090745648.1 or WP_090747049.1

5. Dihydroxy-acid dehydratase (2,3-dihydroxy-3-methylbutanoate), EC 4.2.1.9
   (R)-2,3-Dihydroxy-3-methylbutanoate → 3-Methyl-2-oxobutanoate + H2O  (cytosol)
   Genes: WP_090740861.1 or WP_090745359.1

6. 2-isopropylmalate synthase, EC 2.3.3.13
   3-Methyl-2-oxobutanoate + Acetyl-CoA + H2O → 3-Carboxy-3-hydroxy-4-methylpentanoate + CoA + H+  (cytosol)
   Genes: WP_090741332.1

7. 2-isopropylmalate hydratase, EC 4.2.1.33
   2-Isopropylmaleate + H2O ⇌ 3-Carboxy-3-hydroxy-4-methylpentanoate  (cytosol)
   Genes: WP_090741326.1 and WP_090741328.1

8. Valine dehydrogenase, EC 1.4.1.23, 1.4.1.9
   H2O + NAD+ + L-Valine ⇌ 3-Methyl-2-oxobutanoate + H+ + NADH + Ammonium  (cytosol)
   Genes: WP_090744848.1

9. Valine transaminase, EC 2.6.1.6
   2-Oxoglutarate + L-Valine ⇌ 3-Methyl-2-oxobutanoate + L-Glutamate  (cytosol)
   Genes: WP_090740258.1 or WP_090741340.1

10. Isoleucine transaminase, EC 2.6.1.42
   2-Oxoglutarate + L-Isoleucine ⇌ (S)-3-Methyl-2-oxopentanoate + L-Glutamate  (cytosol)
   Genes: WP_090740258.1 or WP_090741340.1

11. Leucine transaminase, EC 2.6.1.67
   2-Oxoglutarate + L-Leucine ⇌ 4-Methyl-2-oxopentanoate + L-Glutamate  (cytosol)
   Genes: WP_090740258.1 or WP_090741340.1

12. L leucine dehydrogenase, EC 1.4.1.9
   H2O + L-Leucine + NAD+ ⇌ 4-Methyl-2-oxopentanoate + H+ + NADH + Ammonium  (cytosol)
   Genes: WP_090744848.1

13. 3-isopropylmalate dehydrogenase, EC 1.1.1.85
   3-Carboxy-2-hydroxy-4-methylpentanoate + NAD+ → 3-Carboxy-4-methyl-2-oxopentanoate + H+ + NADH  (cytosol)
   Genes: WP_090741330.1

14. 2-Oxo-4-methyl-3-carboxypentanoate decarboxylation, EC 1.1.1.85
   3-Carboxy-4-methyl-2-oxopentanoate + H+ → 4-Methyl-2-oxopentanoate + CO2  (cytosol)
   Genes: none (spontaneous)

15. 3-isopropylmalate dehydratase, EC 4.2.1.33
   3-Carboxy-2-hydroxy-4-methylpentanoate ⇌ 2-Isopropylmaleate + H2O  (cytosol)
   Genes: WP_090741326.1 and WP_090741328.1

16. L-threonine deaminase, EC 4.3.1.19
   L-Threonine → 2-Oxobutanoate + Ammonium  (cytosol)
   Genes: WP_090740139.1 or WP_090744354.1

17. 2-aceto-2-hydroxybutanoate synthase, EC 2.2.1.6
   2-Oxobutanoate + H+ + Pyruvate → (S)-2-Aceto-2-hydroxybutanoate + CO2  (cytosol)
   Genes: WP_090741337.1 and WP_090741338.1

18. Ketol-acid reductoisomerase (2-Acetolactate), EC 1.1.1.86
   (S)-2-Aceto-2-hydroxybutanoate + H+ + NADPH ⇌ (R)-2,3-Dihydroxy-3-methylpentanoate + NADP+  (cytosol)
   Genes: WP_090741333.1

19. Dihydroxy-acid dehydratase (2,3-dihydroxy-3-methylpentanoate), EC 4.2.1.9
   (R)-2,3-Dihydroxy-3-methylpentanoate → (S)-3-Methyl-2-oxopentanoate + H2O  (cytosol)
   Genes: WP_090740861.1 or WP_090745359.1